Arginine and proline metabolism - Bacillus velezensis AS43.3
KEGG pathway bamp00330
Organism: Bacillus velezensis AS43.3 (Prokaryotes > Bacteria > Bacilli > Bacillus)
The steps and any description are KEGG's general ones. This genome's genes are matched to them by orthology.
Class: Metabolism > Amino acid metabolism

[Polyamine biosynthesis, arginine => agmatine => putrescine => spermidine (module M00133, complete in this genome)]
(1) L-Arginine => Agmatine. L-Arginine <=> Agmatine + CO2 (R00566, EC 4.1.1.19). Catalysed by arginine decarboxylase: B938_07545.
(2) Agmatine => Putrescine. Agmatine + H2O <=> Putrescine + Urea (R01157, EC 3.5.3.11). Catalysed by agmatinase: B938_17765.
(3) New starting compound: S-Adenosyl-L-methionine => S-Adenosylmethioninamine. S-Adenosyl-L-methionine + H+ <=> S-Adenosylmethioninamine + CO2 (R00178, EC 4.1.1.50). Catalysed by S-adenosylmethionine decarboxylase: B938_13470.
(4) S-Adenosylmethioninamine + Putrescine => Spermidine. S-Adenosylmethioninamine + Putrescine <=> 5'-Methylthioadenosine + Spermidine (R01920, EC 2.5.1.16). Catalysed by spermidine synthase: B938_17770.

[Proline metabolism (module M00972, complete in this genome)]
(1) L-Ornithine <=> L-Glutamate 5-semialdehyde. L-Ornithine + 2-Oxoglutarate <=> L-Glutamate 5-semialdehyde + L-Glutamate (R00667, EC 2.6.1.13). Catalysed by ornithine--oxo-acid transaminase: rocD (B938_19100).
(2) L-Glutamate 5-semialdehyde <=> (S)-1-Pyrroline-5-carboxylate. L-Glutamate 5-semialdehyde <=> (S)-1-Pyrroline-5-carboxylate + H2O (R03314). Non-enzymatic.
(3) (S)-1-Pyrroline-5-carboxylate <=> L-Proline. L-Proline + NAD+ <=> (S)-1-Pyrroline-5-carboxylate + NADH + H+ (R01248, EC 1.5.1.2). Catalysed by pyrroline-5-carboxylate reductase: B938_09660, B938_11335. Alternatively: L-Proline + NADP+ <=> (S)-1-Pyrroline-5-carboxylate + NADPH + H+ (R01251, EC 1.5.1.2). Catalysed by pyrroline-5-carboxylate reductase: B938_09660, B938_11335.
(4) L-Proline => (S)-1-Pyrroline-5-carboxylate. L-Proline + Quinone <=> (S)-1-Pyrroline-5-carboxylate + Hydroquinone (R01253, EC 1.5.5.2). Catalysed by proline dehydrogenase: B938_01475, B938_15340.

[Proline biosynthesis, glutamate => proline (module M00015, complete in this genome)]
(1) L-Glutamate => L-Glutamyl 5-phosphate. ATP + L-Glutamate <=> ADP + L-Glutamyl 5-phosphate (R00239, EC 2.7.2.11). Catalysed by glutamate 5-kinase: B938_06710, B938_09655.
(2) L-Glutamyl 5-phosphate => L-Glutamate 5-semialdehyde. L-Glutamate 5-semialdehyde + Orthophosphate + NADP+ <=> L-Glutamyl 5-phosphate + NADPH + H+ (R03313, EC 1.2.1.41). Catalysed by glutamate-5-semialdehyde dehydrogenase: proA (B938_06715).
(3) L-Glutamate 5-semialdehyde <=> (S)-1-Pyrroline-5-carboxylate. L-Glutamate 5-semialdehyde <=> (S)-1-Pyrroline-5-carboxylate + H2O (R03314). Non-enzymatic.
(4) (S)-1-Pyrroline-5-carboxylate <=> L-Proline. Reaction R01251 (B938_09660, B938_11335), as in step 3 of module M00972.

[Further reactions]
* N4-Acetylaminobutanal => 4-Acetamidobutanoate. N4-Acetylaminobutanal + NAD+ + H2O <=> 4-Acetamidobutanoate + NADH + H+ (R05050, EC 1.2.1.3). Catalysed by aldehyde dehydrogenase (NAD+): B938_09865, B938_13770, B938_18915.
* L-Glutamate 5-semialdehyde => L-Glutamate. L-Glutamate 5-semialdehyde + NADP+ + H2O <=> L-Glutamate + NADPH + H+ (R13148, EC 1.2.1.88). Catalysed by 1-pyrroline-5-carboxylate dehydrogenase: B938_01480, B938_17950.
* L-Arginine => L-Ornithine. L-Arginine + H2O <=> L-Ornithine + Urea (R00551, EC 3.5.3.1). Catalysed by arginase: B938_19090.
* N(omega)-Hydroxyarginine => Nitric oxide. 2 N(omega)-Hydroxyarginine + Reduced flavodoxin + 2 Oxygen <=> 2 L-Citrulline + 2 Nitric oxide + Oxidized flavodoxin + 2 H2O (R11713, EC 1.14.14.47). Catalysed by nitric-oxide synthase, bacterial: B938_03755.
* L-Arginine => N(omega)-Hydroxyarginine. 2 L-Arginine + 2 Reduced flavodoxin + 2 Oxygen <=> 2 N(omega)-Hydroxyarginine + 2 Oxidized flavodoxin + 2 H2O (R11712, EC 1.14.14.47). Catalysed by nitric-oxide synthase, bacterial: B938_03755.
* 4-Aminobutyraldehyde => 4-Aminobutanoate. 4-Aminobutyraldehyde + NADP+ + H2O <=> 4-Aminobutanoate + NADPH + H+ (R01986, EC 1.2.1.3). Catalysed by aldehyde dehydrogenase (NAD+): B938_09865, B938_13770, B938_18915.
* 4-Aminobutyraldehyde => 4-Aminobutanoate. 4-Aminobutyraldehyde + NAD+ + H2O <=> 4-Aminobutanoate + NADH + H+ (R02549, EC 1.2.1.3). Catalysed by aldehyde dehydrogenase (NAD+): B938_09865, B938_13770, B938_18915.
* Putrescine => N-Acetylputrescine. Acetyl-CoA + Putrescine <=> CoA + N-Acetylputrescine (R01154, EC 2.3.1.57). Catalysed by diamine N-acetyltransferase: B938_02775.
* L-Glutamate 5-semialdehyde => L-Glutamate. L-Glutamate 5-semialdehyde + NAD+ + H2O <=> L-Glutamate + NADH + H+ (R00245, EC 1.2.1.88). Catalysed by 1-pyrroline-5-carboxylate dehydrogenase: B938_01480, B938_17950.
* (S)-1-Pyrroline-5-carboxylate => L-Glutamate. (S)-1-Pyrroline-5-carboxylate + NAD+ + 2 H2O <=> L-Glutamate + NADH + H+ (R00707, EC 1.2.1.88). Catalysed by 1-pyrroline-5-carboxylate dehydrogenase: B938_01480, B938_17950.
* L-1-Pyrroline-3-hydroxy-5-carboxylate => Hydroxyproline. Hydroxyproline + NAD+ <=> L-1-Pyrroline-3-hydroxy-5-carboxylate + NADH + H+ (R03291, EC 1.5.1.2). Catalysed by pyrroline-5-carboxylate reductase: B938_09660, B938_11335.
* L-1-Pyrroline-3-hydroxy-5-carboxylate => Hydroxyproline. Hydroxyproline + NADP+ <=> L-1-Pyrroline-3-hydroxy-5-carboxylate + NADPH + H+ (R03293, EC 1.5.1.2). Catalysed by pyrroline-5-carboxylate reductase: B938_09660, B938_11335.
* L-4-Hydroxyglutamate semialdehyde => L-erythro-4-Hydroxyglutamate. L-erythro-4-Hydroxyglutamate + NADH + H+ <=> L-4-Hydroxyglutamate semialdehyde + NAD+ + H2O (R05051, EC 1.2.1.88). Catalysed by 1-pyrroline-5-carboxylate dehydrogenase: B938_01480, B938_17950.
* L-erythro-4-Hydroxyglutamate => (4R)-4-Hydroxy-2-oxoglutarate. L-erythro-4-Hydroxyglutamate + 2-Oxoglutarate <=> (4R)-4-Hydroxy-2-oxoglutarate + L-Glutamate (R05052, EC 2.6.1.1). Catalysed by aspartate aminotransferase: B938_10605; aspartate aminotransferase: B938_04690.
* L-erythro-4-Hydroxyglutamate => (4R)-4-Hydroxy-2-oxoglutarate. D-Aspartate + (4R)-4-Hydroxy-2-oxoglutarate <=> Oxaloacetate + L-erythro-4-Hydroxyglutamate (R05053, EC 2.6.1.21). Catalysed by D-alanine transaminase: B938_04740.
* L-1-Pyrroline-3-hydroxy-5-carboxylate => L-erythro-4-Hydroxyglutamate. L-1-Pyrroline-3-hydroxy-5-carboxylate + NAD+ + 2 H2O <=> L-erythro-4-Hydroxyglutamate + NADH + H+ (R04444, EC 1.2.1.88). Catalysed by 1-pyrroline-5-carboxylate dehydrogenase: B938_01480, B938_17950.
* L-1-Pyrroline-3-hydroxy-5-carboxylate => L-erythro-4-Hydroxyglutamate. L-1-Pyrroline-3-hydroxy-5-carboxylate + NADP+ + 2 H2O <=> L-erythro-4-Hydroxyglutamate + NADPH + H+ (R04445, EC 1.2.1.88). Catalysed by 1-pyrroline-5-carboxylate dehydrogenase: B938_01480, B938_17950.

[Modules complete in this genome]
* Polyamine biosynthesis, arginine => agmatine => putrescine => spermidine (M00133)
* Proline biosynthesis, glutamate => proline (M00015)
* Proline degradation, proline => glutamate (M00970)
* Proline metabolism (M00972)
